Glycine, serine and threonine metabolism in Gardnerella vaginalis 55152
Subsystem of 698955.3 (emmamglass/bacterialvaginosis_interactions), a genome-scale metabolic model of Gardnerella vaginalis 55152. It holds 13 reactions and 13 genes.
The model file names no subsystems; reactions are grouped by the subsystem or pathway that their identifiers have in BiGG, VMH, KEGG or MetaCyc, so a group may be only a fragment of its pathway.
Gene identifiers with a prefix, such as gvg:HMPREF0421_20316, appear to be sequence matches in KEGG and can belong to other species.

reaction | equation | compartment | EC | gene rule | PMID
ATP:L-homoserine O-phosphotransferase | L-Homoserine + ATP => O-Phospho-L-homoserine + ADP + H+ | cytosol | 2.7.1.39 | gvg:HMPREF0421_20316 or gvh:HMPREF9231_1047 | -
O-Phospho-L-homoserine phospho-lyase (adding water) | H2O + O-Phospho-L-homoserine => L-Threonine + Phosphate | cytosol | 4.2.3.1, 4.2.99.2 | gvg:HMPREF0421_20865 | -
Aspartate Kinase | ATP + L-Aspartate <=> ADP + 4-Phospho-L-aspartate | cytosol | 2.7.2.4 | gvg:HMPREF0421_20042 or blo:BL0493 | -
Aspartate-Semialdehyde Dehydrogenase | 4-Phospho-L-aspartate + NADPH + H+ <=> L-Aspartate4-semialdehyde + NADP + Phosphate | cytosol | 1.2.1.11 | kci:CKCE_0405 or gvh:HMPREF9231_1322 | -
Homoserine Dehydrogenase | NAD + L-Homoserine <=> NADH + H+ + L-Aspartate4-semialdehyde | cytosol | 1.1.1.3 | gvg:HMPREF0421_20315 | -
Homoserine Dehydrogenase | NADP + L-Homoserine <=> NADPH + H+ + L-Aspartate4-semialdehyde | cytosol | 1.1.1.3 | gvg:HMPREF0421_20315 | -
L-2,4-diaminobutyrate:2-oxoglutarate 4-aminotransferase | L-Glutamate + L-Aspartate4-semialdehyde <=> L-2,4-Diaminobutyrate + 2-Oxoglutarate | cytosol | 2.6.1.-, 2.6.1.76 | mmob:F6R98_00885 | -
R09800 | Ectoine + H2O <=> (2S)-2-acetamido-4-aminobutanoate | cytosol | 3.5.4.44 | rsq:Rsph17025_3177 | -
L-O-Phosphoserine phosphohydrolase | phosphoserine + H2O => Phosphate + L-Serine | cytosol | 3.1.3.3 | gvh:HMPREF9231_0776 | -
L-Serine Ammonia-Lyase | L-Serine => NH3 + Pyruvate | cytosol | 4.2.1.13, 4.3.1.17, 4.3.1.19 | gvg:HMPREF0421_20456 | -
L-Serine Hydro-Lyase [Adding 1-C-(Indol-3-Yl)Glycerol 3-Phosphate; L-Tryptophan And Glyceraldehyde-3-Phosphate-Forming] | Indoleglycerol phosphate + L-Serine <=> L-Tryptophan + H2O + Glyceraldehyde3-phosphate | cytosol | 4.2.1.20 | - | -
Threonine Aldolase | L-Serine + Tetrahydrofolate <=> H2O + Glycine + 5-10-Methylenetetrahydrofolate | cytosol | 2.1.2.1 | - | -
Creatine amidinohydrolase | Creatine + H2O => Urea + Sarcosine | cytosol | 3.5.3.3 | bph:Bphy_6284 | -